ZS_bin_11_pep (JianfengLiu1/Biohydrogen_GEMs_iMeta): Reactions with no subsystem
Organism: an organism or community that the file does not name
112 reactions and 2 genes.

- H+ + Nicotinamide adenine dinucleotide - reduced + O2 => Hydrogen peroxide + Nicotinamide adenine dinucleotide in the cytosol. NADH oxidase (EC 1.6.3.1, 1.6.3.3), encoded by ZS_bin_11_GM001096.
- GTP + Thymidine => DTMP + GDP + H+ in the cytosol. Thymidine kinase GTPThymidine, encoded by ZS_bin_11_GM000778.
- 2-Aminoethylphosphonate <=> in the extracellular space. EX_2ameph_e, no gene assigned.
- 3-Methylbutanoic acid <=> in the extracellular space. 3-Methylbutanoic acid exchange, no gene assigned.
- Acetate <=> in the extracellular space. Acetate exchange, no gene assigned.
- Acetaldehyde <=> in the extracellular space. Acetaldehyde exchange, no gene assigned.
- N-Acetyl-D-glucosamine <=> in the extracellular space. N-Acetyl-D-glucosamine exchange, no gene assigned.
- N-Acetyl-L-glutamate <=> in the extracellular space. Exchange of N-Acetyl-L-Glutamate, no gene assigned.
- R Acetoin <=> in the extracellular space. EX actn R LPAREN e RPAREN, no gene assigned.
- Ala L asp L <=> in the extracellular space. Ala L asp L exchange, no gene assigned.
- Ala L glu L <=> in the extracellular space. Ala L glu L exchange, no gene assigned.
- L-Alanine <=> in the extracellular space. L-Alanine exchange, no gene assigned.
- N-Acetyl-D-glucosamine(anhydrous)N-Acetylmuramic acid <=> in the extracellular space. N-Acetyl-D-glucosamine(anhydrous)N-Acetylmuramic acid exchange, no gene assigned.
- L-Arginine <=> in the extracellular space. L-Arginine exchange, no gene assigned.
- D-Aspartate <=> in the extracellular space. D-Aspartate exchange, no gene assigned.
- Butyrate (n-C4:0) <=> in the extracellular space. Butyrate (n-C4:0) exchange, no gene assigned.
- Benzoate <=> in the extracellular space. Benzoate exchange, no gene assigned.
- Calcium <=> in the extracellular space. Calcium exchange (EC 3.6.3.8), no gene assigned.
- Cellobiose <=> in the extracellular space. Cellobiose exchange, no gene assigned.
- Cys Gly <=> in the extracellular space. Cys-Gly exchange, no gene assigned.
- Choline <=> in the extracellular space. Choline exchange, no gene assigned.
- Citrate <=> in the extracellular space. Citrate exchange, no gene assigned.
- Chloride <=> in the extracellular space. Chloride exchange, no gene assigned.
- CMP <=> in the extracellular space. CMP exchange, no gene assigned.
- CO2 <=> in the extracellular space. CO2 exchange, no gene assigned.
- Carbon monoxide <=> in the extracellular space. EX co LPAREN e RPAREN, no gene assigned.
- Coenzyme A <=> in the extracellular space. EX coa LPAREN e RPAREN, no gene assigned.
- Co2+ <=> in the extracellular space. Co2+ exchange, no gene assigned.
- Copper <=> in the extracellular space. Cu2+ exchange, no gene assigned.
- Dodecanoate (n-C12:0) <=> in the extracellular space. Dodecanoate (n-C12:0) exchange, no gene assigned.
- Deoxyribose <=> in the extracellular space. Deoxy D Ribose exchange, no gene assigned.
- Flavin adenine dinucleotide oxidized <=> in the extracellular space. Exchange of Flavin adenine dinucleotide oxidized, no gene assigned.
- Fe2+ <=> in the extracellular space. Fe2+ exchange, no gene assigned.
- Iron (Fe3+) <=> in the extracellular space. Fe3+ exchange, no gene assigned.
- Fe(III)dicitrate <=> in the extracellular space. Fe(III)dicitrate exchange, no gene assigned.
- Ferrypyoverdine P putida KT2440 specific <=> in the extracellular space. Ferrypyoverdine  P putida KT2440 specific  exchange, no gene assigned.
- Folate <=> in the extracellular space. EX fol LPAREN e RPAREN, no gene assigned.
- L-fuculose <=> in the extracellular space. EX_fuc_e, no gene assigned.
- Fumarate <=> in the extracellular space. Fumarate exchange, no gene assigned.
- Glycerophosphoglycerol <=> in the extracellular space. Glycerophosphoglycerol exchange, no gene assigned.
- D-Galactose <=> in the extracellular space. D-Galactose exchange, no gene assigned.
- Gly asn L <=> in the extracellular space. Gly asn L exchange, no gene assigned.
- Gly asp L <=> in the extracellular space. Gly asp L exchange, no gene assigned.
- Gly glu L <=> in the extracellular space. Gly glu L exchange, no gene assigned.
- Gly pro L C7H12N2O3 <=> in the extracellular space. Gly pro L exchange, no gene assigned.
- Glycine betaine <=> in the extracellular space. Glycine betaine exchange, no gene assigned.
- Glycerol 3-phosphate <=> in the extracellular space. Glycerol 3-phosphate exchange, no gene assigned.
- Glycolate <=> in the extracellular space. Glycolate exchange, no gene assigned.
- Glycine-glycine-glutamine tripeptide <=> in the extracellular space. EX_glyglygln_e, no gene assigned.
- GMP <=> in the extracellular space. GMP exchange, no gene assigned.
- Hydrogen <=> in the extracellular space. H2 exchange, no gene assigned.
- H2O <=> in the extracellular space. H2O exchange, no gene assigned.
- H+ <=> in the extracellular space. H+ exchange, no gene assigned.
- Hydroxylamine <=> in the extracellular space. EX_ham_e, no gene assigned.
- Hexadecanoate (n-C16:0) <=> in the extracellular space. Hexadecanoate (n-C16:0) exchange, no gene assigned.
- L-Histidine <=> in the extracellular space. L-Histidine exchange, no gene assigned.
- Hexanoate (n-C6:0) <=> in the extracellular space. Hexanoate (n-C6:0) exchange, no gene assigned.
- L-Isoleucine <=> in the extracellular space. L-Isoleucine exchange, no gene assigned.
- Isobutyric acid <=> in the extracellular space. EX_isobuta_e, no gene assigned.
- Potassium <=> in the extracellular space. K+ exchange, no gene assigned.
- L-Lactate <=> in the extracellular space. L-Lactate exchange, no gene assigned.
- L-Leucine <=> in the extracellular space. L-Leucine exchange, no gene assigned.
- Lipoate <=> in the extracellular space. Lipoate exchange, no gene assigned.
- L-Lysine <=> in the extracellular space. L-Lysine exchange, no gene assigned.
- L-Malate <=> in the extracellular space. L-Malate exchange, no gene assigned.
- Maltose <=> in the extracellular space. Maltose exchange, no gene assigned.
- Methanol <=> in the extracellular space. Methanol exchange, no gene assigned.
- Met L ala L C8H16N2O3S <=> in the extracellular space. Met L ala L exchange, no gene assigned.
- D-Methionine <=> in the extracellular space. D-Methionine exchange, no gene assigned.
- L-Methionine <=> in the extracellular space. L-Methionine exchange, no gene assigned.
- L Methionine S oxide <=> in the extracellular space. L Methionine S oxide exchange, no gene assigned.
- Magnesium <=> in the extracellular space. Mg exchange, no gene assigned.
- Manganese <=> in the extracellular space. Mn2+ exchange, no gene assigned.
- Molybdate <=> in the extracellular space. Molybdate exchange, no gene assigned.
- Nitrous oxide <=> in the extracellular space. Nitrous oxide exchange, no gene assigned.
- Nicotinate <=> in the extracellular space. Nicotinate exchange, no gene assigned.
- Ammonium <=> in the extracellular space. Ammonia exchange, no gene assigned.
- Nitrite <=> in the extracellular space. Nitrite exchange, no gene assigned.
- Nitrate <=> in the extracellular space. Nitrate exchange, no gene assigned.
- Nitric oxide <=> in the extracellular space. Nitric oxide exchange, no gene assigned.
- O2 <=> in the extracellular space. O2 exchange, no gene assigned.
- Octadecenoate (n-C18:1) <=> in the extracellular space. Octadecenoate (n-C18:1) exchange, no gene assigned.
- Octanoate (n-C8:0) <=> in the extracellular space. Octanoate (n-C8:0) exchange, no gene assigned.
- Phosphate <=> in the extracellular space. Phosphate exchange, no gene assigned.
- (R)-Pantothenate <=> in the extracellular space. (R)-Pantothenate exchange, no gene assigned.
- Propionate (n-C3:0) <=> in the extracellular space. Propionate exchange, no gene assigned.
- Propanoyl phosphate <=> in the extracellular space. Propanoyl phosphate exchange, no gene assigned.
- L-Proline <=> in the extracellular space. L-Proline exchange, no gene assigned.
- Putrescine <=> in the extracellular space. Putrescine exchange, no gene assigned.
- Pyoverdine P putida specific <=> in the extracellular space. Pyoverdine  P putida specific  exchange, no gene assigned.
- Pyruvate <=> in the extracellular space. Pyruvate exchange, no gene assigned.
- D-Ribose <=> in the extracellular space. D-Ribose exchange, no gene assigned.
- Riboflavin C17H20N4O6 <=> in the extracellular space. Riboflavin exchange, no gene assigned.
- Salmochelin-S2 <=> in the extracellular space. Salmochelin-S2 Exchange, no gene assigned.
- Salmochelin-S2-Fe-III <=> in the extracellular space. Salmochelin-S2-Fe-III Exchange, no gene assigned.
- Salmochelin-S4 <=> in the extracellular space. Salmochelin S4 exchange, no gene assigned.
- Salmochelin-S4-Fe-III <=> in the extracellular space. Salmochelin S4 Fe III exchange, no gene assigned.
- Sulfate <=> in the extracellular space. Sulfate exchange, no gene assigned.
- Succinate <=> in the extracellular space. Succinate exchange, no gene assigned.
- Taurine <=> in the extracellular space. Taurine exchange, no gene assigned.
- Thiamin <=> in the extracellular space. Thiamin exchange, no gene assigned.
- L-Threonine <=> in the extracellular space. L-Threonine exchange, no gene assigned.
- Thymine <=> in the extracellular space. Thymine exchange, no gene assigned.
- L-Tryptophan <=> in the extracellular space. L-Tryptophan exchange, no gene assigned.
- Tetradecanoate (n-C14:0) <=> in the extracellular space. Tetradecanoate (n-C14:0) exchange, no gene assigned.
- Tetradecenoate (n-C14:1) <=> in the extracellular space. Tetradecenoate (n-C14:1) exchange, no gene assigned.
- Undecaprenyl diphosphate <=> in the extracellular space. Undecaprenyl diphosphate exchange, no gene assigned.
- Undecaprenyl phosphate <=> in the extracellular space. Undecaprenyl phosphate exchange, no gene assigned.
- L-Valine <=> in the extracellular space. L-Valine exchange, no gene assigned.
- Xanthine <=> in the extracellular space. Xanthine exchange, no gene assigned.
- Zinc <=> in the extracellular space. Zinc exchange, no gene assigned.
- 0.000223 10-Formyltetrahydrofolate + 0.513689 L-Alanine + 0.000223 S-Adenosyl-L-methionine + 0.295792 L-Arginine + 0.241055 L-Asparagine + 0.241055 L-Aspartate + 54.1248 ATP + 0.005205 Calcium + 0.005205 Chloride + 0.000576 Coenzyme A + 0.0001 Co2+ + 0.133508 CTP + 0.000709 Copper + 0.09158 L-Cysteine + 0.026166 DATP + 0.027017 DCTP + 0.027017 DGTP + 0.026166 DTTP + 0.000223 Flavin adenine dinucleotide oxidized + 0.006715 Fe2+ + 0.007808 Iron (Fe3+) + 0.26316 L-Glutamine + 0.26316 L-Glutamate + 0.612638 Glycine + 0.215096 GTP + 48.6015 H2O + 0.094738 L-Histidine + 0.290529 L-Isoleucine + 0.195193 Potassium + 0.450531 L-Leucine + 0.343161 L-Lysine + 0.153686 L-Methionine + 0.008675 Magnesium + 0.000223 5,10-Methylenetetrahydrofolate + 0.000691 Manganese + 0.0001 Menaquinol 8 + 0.001831 Nicotinamide adenine dinucleotide + 0.000447 Nicotinamide adenine dinucleotide phosphate + 0.185265 L-Phenylalanine + 0.221055 L-Proline + 0.000223 Pyridoxal 5'-phosphate + 0.000223 Riboflavin C17H20N4O6 + 0.215792 L-Serine + 0.004338 Sulfate + 0.000223 5,6,7,8-Tetrahydrofolate + 0.000223 Thiamine diphosphate + 0.253687 L-Threonine + 0.056843 L-Tryptophan + 0.137896 L-Tyrosine + 0.1 Undecaprenyl-diphospho-N-acetylmuramoyl-(N-acetylglucosamine)-L-ala-D-glu-meso-2,6-diaminopimeloyl-D-ala-D-ala + 0.144104 UTP + 0.423162 L-Valine + 0.000341 Zinc => 53.95 ADP + 53.95 H+ + 53.9457 Phosphate + 0.773903 Diphosphate in the cytosol. Biomass reaction, no gene assigned.

Genes: ZS_bin_11_GM001096, ZS_bin_11_GM000778